starch degradation V in an organism or community that the file does not name
Subsystem of agita_genomic (mishakula-group/Dechloromonas_agitata_GSM), a genome-scale metabolic model of an organism or community that the file does not name. It holds 8 reactions and 2 genes.

1. D-Ribose 1,5-phosphomutase, EC 5.4.2.2, 2.7.5.1
   Ribose 1-phosphate-c0 <-> ribose-5-phosphate  (cytosol)
   Genes: NZ_KI912532_1_3613398_3614762
   MetaNetX MNXR106810

2. alpha-D-Hexose 1-phosphate 1,6-phosphomutase, EC 5.4.2.2, 2.7.5.1
   alpha-D-Hexose 1-phosphate <-> alpha-D-Hexose 6-phosphate  (cytosol)
   Genes: NZ_KI912532_1_3613398_3614762
   KEGG R03319; MetaNetX MNXR108091

3. 1,4-alpha-D-Glucan:orthophosphate alpha-D-glucosyltransferase, EC 2.4.1.1
   Phosphate-c0 + Starch-c0 -> Glucose-1-phosphate-c0 + Amylose  (cytosol)
   Genes: NZ_KI912532_1_1508527_1506422

4. alpha-D-Glucose 1-phosphate 1,6-phosphomutase, EC 5.4.2.2, 2.7.5.1
   Glucose-1-phosphate-c0 <-> D-glucose-6-phosphate-c0  (cytosol)
   Genes: NZ_KI912532_1_3613398_3614762
   KEGG R08639; MetaNetX MNXR102548

5. glycogen phosphorylase, EC 2.4.1.1
   Phosphate-c0 + branching glycogen-c0 <-> Glucose-1-phosphate-c0 + glycogen(n-1)branch  (cytosol)
   Genes: NZ_KI912532_1_1508527_1506422

6. alpha-D-glucose 1,6-phosphomutase, EC 5.4.2.2, 2.7.5.1
   Glucose-1-phosphate-c0 <-> beta-D-Glucose 6-phosphate-c0  (cytosol)
   Genes: NZ_KI912532_1_3613398_3614762

7. D-Ribose 1,5-phosphomutase, EC 5.4.2.2, 2.7.5.1
   Ribose 1-phosphate-c0 <-> alpha-D-Ribose 5-phosphate-c0  (cytosol)
   Genes: NZ_KI912532_1_3613398_3614762

8. R06185, EC 2.4.1.1
   Phosphate-c0 + Dextrin-c0 -> Glucose-1-phosphate-c0 + Amylose  (cytosol)
   Genes: NZ_KI912532_1_1508527_1506422